Francisella_tularensis_subsp._novicida_U112_SEED_model (yw595/SEED): Glycolysis and Gluconeogenesis
Organism: Francisella tularensis subsp. novicida U112
5 reactions and 5 genes.

reaction | equation | compartment | EC | gene rule | PMID
rxn00781: D-Glyceraldehyde-3-phosphate:NAD+ oxidoreductase(phosphorylating) | NAD + Phosphate + Glyceraldehyde3-phosphate <-> NADH + 1,3-Bisphospho-D-glycerate | cytosol | 1.2.1.13 | peg.1308 | -
rxn01100: ATP:3-phospho-D-glycerate 1-phosphotransferase | ATP + H+ + 3-Phosphoglycerate <-> ADP + 1,3-Bisphospho-D-glycerate | cytosol | 2.7.2.3 | peg.1307 | -
rxn01106: 2-Phospho-D-glycerate 2,3-phosphomutase | 2-Phospho-D-glycerate <-> 3-Phosphoglycerate | cytosol | 5.4.2.4 | peg.640 | -
rxn00459: 2-Phospho-D-glycerate hydro-lyase | 2-Phospho-D-glycerate <-> H2O + Phosphoenolpyruvate | cytosol | 4.2.1.11 | peg.612 | -
rxn00549: D-Fructose-1,6-bisphosphate 1-phosphohydrolase | H2O + D-fructose-1,6-bisphosphate -> Phosphate + H+ + D-fructose-6-phosphate | cytosol | 3.1.3.11 | peg.302 | -